Cardiolipin Biosynthesis CL(a-13:0/15:0/i-22:0/a-25:0) (SMP0679156)

Organism: Rattus norvegicus
Category: Metabolite Pathway / Metabolic
Propagated by homology from SMP0232290

Summary:
Cardiolipin (CL) is an important component of the inner mitochondrial membrane where it constitutes about 20% of the total lipid composition. It is essential for the optimal function of numerous enzymes that are involved in mitochondrial energy metabolism (Wikipedia). Cardiolipin biosynthesis occurs mainly in the mitochondria, but there also exists an alternative synthesis route for CDP-diacylglycerol that takes place in the endoplasmic reticulum. This second route may supplement this pathway. All membrane-localized enzymes are coloured dark green in the image. First, dihydroxyacetone phosphate (or glycerone phosphate) from glycolysis is used by the cytosolic enzyme glycerol-3-phosphate dehydrogenase [NAD(+)] to synthesize sn-glycerol 3-phosphate. Second, the mitochondrial outer membrane enzyme glycerol-3-phosphate acyltransferase esterifies an acyl-group to the sn-1 position of sn-glycerol 3-phosphate to form 1-acyl-sn-glycerol 3-phosphate (lysophosphatidic acid or LPA). Third, the enzyme 1-acyl-sn-glycerol-3-phosphate acyltransferase converts LPA into phosphatidic acid (PA or 1,2-diacyl-sn-glycerol 3-phosphate) by esterifying an acyl-group to the sn-2 position of the glycerol backbone. PA is then transferred to the inner mitochondrial membrane to continue cardiolipin synthesis. Fourth, magnesium-dependent phosphatidate cytidylyltransferase catalyzes the conversion of PA into CDP-diacylglycerol. Fifth, CDP-diacylglycerol--glycerol-3-phosphate 3-phosphatidyltransferase synthesizes phosphatidylglycerophosphate (PGP). Sixth, phosphatidylglycerophosphatase and protein-tyrosine phosphatase dephosphorylates PGP to form phosphatidylglycerol (PG). Last, cardiolipin synthase catalyzes the synthesis of cardiolipin by transferring a phosphatidyl group from a second CDP-diacylglycerol to PG. It requires a divalent metal cation cofactor.

References:
PMID 15057822, PMID 22673903, PMID 15489334, PMID 15632090